A KEGG organism pathway
Organism: Acetobacter pasteurianus IFO 3283-12 (Prokaryotes > Bacteria > Alphaproteobacteria > Acetobacter)
Derived from the reference map by orthology, which does not show that the pathway is active here.
Only part of this genome's gene assignments is listed here.

Reaction sequence 1:
1. (S)-Malate <=> Pyruvate + CO2. (S)-Malate + NADP+ <=> Pyruvate + CO2 + NADPH + H+ (R00216, EC 1.1.1.40). Catalysed by malate dehydrogenase (oxaloacetate-decarboxylating)(NADP+): APA12_01110.
2. Pyruvate => Phosphoenolpyruvate. ATP + Pyruvate + Orthophosphate <=> AMP + Phosphoenolpyruvate + Diphosphate (R00206, EC 2.7.9.1). Catalysed by pyruvate, orthophosphate dikinase: APA12_19100.

Reaction sequence 2 (genes listed for only part of it):
1. CO2 + D-Ribulose 1,5-bisphosphate => 3-Phospho-D-glycerate. Reaction R00024.
2. 3-Phospho-D-glycerate => 3-Phospho-D-glyceroyl phosphate. ATP + 3-Phospho-D-glycerate <=> ADP + 3-Phospho-D-glyceroyl phosphate (R01512, EC 2.7.2.3). Catalysed by phosphoglycerate kinase: APA12_00370.
3. 3-Phospho-D-glyceroyl phosphate => D-Glyceraldehyde 3-phosphate. D-Glyceraldehyde 3-phosphate + Orthophosphate + NAD+ <=> 3-Phospho-D-glyceroyl phosphate + NADH + H+ (R01061, EC 1.2.1.12). Catalysed by glyceraldehyde 3-phosphate dehydrogenase (phosphorylating): APA12_00380.
4. D-Glyceraldehyde 3-phosphate <=> Glycerone phosphate (R01015, EC 5.3.1.1). Catalysed by triosephosphate isomerase (TIM): APA12_12250.
5. D-Glyceraldehyde 3-phosphate + Glycerone phosphate => D-Fructose 1,6-bisphosphate. D-Fructose 1,6-bisphosphate <=> Glycerone phosphate + D-Glyceraldehyde 3-phosphate (R01068, EC 4.1.2.13). Catalysed by fructose-bisphosphate aldolase, class I: APA12_02600.
6. D-Fructose 1,6-bisphosphate => D-Fructose 6-phosphate. D-Fructose 1,6-bisphosphate + H2O <=> D-Fructose 6-phosphate + Orthophosphate (R00762, EC 3.1.3.11). Catalysed by fructose-1,6-bisphosphatase II / sedoheptulose-1,7-bisphosphatase: APA12_21350.
7. D-Fructose 6-phosphate + D-Glyceraldehyde 3-phosphate <=> D-Erythrose 4-phosphate + D-Xylulose 5-phosphate (R01067, EC 2.2.1.1). Catalysed by transketolase: APA12_00390, APA12_23110.
8. D-Erythrose 4-phosphate + Glycerone phosphate => Sedoheptulose 1,7-bisphosphate. Sedoheptulose 1,7-bisphosphate <=> Glycerone phosphate + D-Erythrose 4-phosphate (R01829, EC 4.1.2.13). Catalysed by fructose-bisphosphate aldolase, class I: APA12_02600.
9. From the product of step 7: D-Erythrose 4-phosphate + D-Fructose 6-phosphate => Sedoheptulose 7-phosphate + D-Glyceraldehyde 3-phosphate. Sedoheptulose 7-phosphate + D-Glyceraldehyde 3-phosphate <=> D-Erythrose 4-phosphate + D-Fructose 6-phosphate (R08575, EC 2.2.1.2). Catalysed by transaldolase / glucose-6-phosphate isomerase: APA12_23120.
10. From the product of step 8: Sedoheptulose 1,7-bisphosphate => Sedoheptulose 7-phosphate. Sedoheptulose 1,7-bisphosphate + H2O <=> Sedoheptulose 7-phosphate + Orthophosphate (R01845, EC 3.1.3.11, 3.1.3.37). Catalysed by fructose-1,6-bisphosphatase II / sedoheptulose-1,7-bisphosphatase: APA12_21350.
11. Sedoheptulose 7-phosphate + D-Glyceraldehyde 3-phosphate <=> D-Ribose 5-phosphate + D-Xylulose 5-phosphate (R01641, EC 2.2.1.1). Catalysed by transketolase: APA12_00390, APA12_23110.
12. D-Ribose 5-phosphate <=> D-Ribulose 5-phosphate (R01056, EC 5.3.1.6). Catalysed by ribose 5-phosphate isomerase A: APA12_23160.
13. From the product of step 11: D-Xylulose 5-phosphate => D-Ribulose 5-phosphate. D-Ribulose 5-phosphate <=> D-Xylulose 5-phosphate (R01529, EC 5.1.3.1). Catalysed by ribulose-phosphate 3-epimerase: APA12_08750.
14. D-Ribulose 5-phosphate => D-Ribulose 1,5-bisphosphate. Reaction R01523.

Further reactions:
* Phosphoenolpyruvate => Oxaloacetate. Orthophosphate + Oxaloacetate <=> H2O + Phosphoenolpyruvate + CO2 (R00345, EC 4.1.1.31). Catalysed by phosphoenolpyruvate carboxylase: APA12_16650.

This pathway is Carbon fixation in photosynthetic organisms - Acetobacter pasteurianus IFO 3283-12.
KEGG pathway apg00710
Class: Metabolism > Energy metabolism

Modules complete in this genome:
* CAM (Crassulacean acid metabolism), light (M00169)
